One subsystem of SRR9222324.asm1 (Gibbons-Lab/2021_microbiome_course_data), a genome-scale metabolic model of an organism or community that the file does not name: 16 reactions and 16 genes.
The model file names no subsystems; reactions are grouped by the subsystem or pathway that their identifiers have in BiGG, VMH, KEGG or MetaCyc, so a group may be only a fragment of its pathway.

1. 3-sulfino-alanine transaminase (irreversible), EC 2.6.1.1
   3-Sulfino-L-alanine + 2-Oxoglutarate + H+ ⇌ 3-Sulfinopyruvate + L-Glutamate  (cytosol)
   Genes: k141_39_409
   MetaNetX MNXR94980

2. Alanyl aminopeptidase (cys-gly), EC 3.4.11.1, 3.4.11.2, 3.4.11.23, 3.4.13.-, 3.4.13.18
   Cys Gly + H2O → L-Cysteine + Glycine  (cytosol)
   Genes: k141_16_93 or k141_25_31 or k141_39_253
   Rhea 28783, 28784; KEGG R00899; MetaNetX MNXR95828

3. Cysteine Desulfhydrase, EC 4.4.1.1, 4.4.1.28, 4.4.1.8
   L-Cysteine + H2O → Hydrogen sulfide + Ammonium + Pyruvate  (cytosol)
   Genes: k141_16_64 or k141_37_40 or k141_4_3
   Rhea 24931, 24932; KEGG R00782; MetaNetX MNXR96994

4. Cysteine synthase, EC 2.5.1.47, 2.5.1.65
   O-Acetyl-L-serine + Hydrogen sulfide → Acetate + L-Cysteine + H+  (cytosol)
   Genes: k141_39_227 or k141_39_228
   Rhea 14829, 14830; KEGG R00897; MetaNetX MNXR97007

5. Cysteine desulfurase
   L-Cysteine ⇌ L-Alanine + Sulfur  (cytosol)
   Genes: k141_39_253
   MetaNetX MNXR138195

6. Cysteine transaminase, EC 2.6.1.1, 2.6.1.3
   2-Oxoglutarate + L-Cysteine → L-Glutamate + Mercaptopyruvate  (cytosol)
   Genes: k141_39_409
   Rhea 17441, 17442; KEGG R00895, R00896; MetaNetX MNXR96990

7. Cysteine synthase, EC 2.5.1.47, 2.5.1.65
   O-Acetyl-L-serine + Hydrogen sulfide → Acetate + L-Cysteine + H+  (cytosol)
   Genes: k141_39_228
   Rhea 14829, 14830; KEGG R00897; MetaNetX MNXR97007

8. ASPA2
   3-Sulfino-L-alanine + 2-Oxoglutarate + H+ → 3-Sulfinopyruvate + L-Glutamate  (cytosol)
   Genes: k141_39_409

9. Sulfate adenyltransferase, EC 2.7.7.4
   ATP + GTP + H2O + Sulfate → Adenosine 5'-phosphosulfate + GDP + Phosphate + Diphosphate  (cytosol)
   Genes: k141_39_91 and k141_39_92
   MetaNetX MNXR104241

10. Adenylyl-sulfate kinase, EC 2.7.1.25
   Adenosine 5'-phosphosulfate + ATP → ADP + H+ + 3'-Phosphoadenylyl sulfate  (cytosol)
   Genes: k141_39_92 or (k141_39_91 and k141_39_92)
   Rhea 24152, 24153; KEGG R00509; MetaNetX MNXR95159

11. Phosphoadenylyl-sulfate reductase (thioredoxin), EC 1.8.4.8
   3'-Phosphoadenylyl sulfate + Reduced thioredoxin → 2 H+ + Adenosine 3',5'-bisphosphate + Sulfite + Oxidized thioredoxin  (cytosol)
   Genes: k141_10_39
   KEGG R02021; MetaNetX MNXR102376

12. Sulfite reductase (NADPH2), EC 1.8.1.2
   5 H+ + 3 NADPH + Sulfite → 3 H2O + Hydrogen sulfide + 3 NADP+  (cytosol)
   Genes: k141_33_2 or k141_39_82
   Rhea 13801, 13802; KEGG R00858; MetaNetX MNXR104650

13. Serine O-acetyltransferase, EC 2.3.1.30
   Acetyl-CoA + L-Serine ⇌ O-Acetyl-L-serine + CoA  (cytosol)
   Genes: k141_23_15 or k141_39_188
   Rhea 24560, 24561; KEGG R00586; MetaNetX MNXR104275

14. Cysteine synthase  Thiosulfate, EC 2.5.1.47, 2.5.1.49, 4.2.99.8
   O-Acetyl-L-serine + Reduced thioredoxin + Thiosulfate → Acetate + L-Cysteine + H+ + Sulfite + Oxidized thioredoxin  (cytosol)
   Genes: k141_39_227 or k141_39_228
   KEGG R04859; MetaNetX MNXR95636

15. O-acetyl-L-serine sulfhydrylase, EC 2.5.1.47
   O-Acetyl-L-serine + Thiosulfate → Acetate + S-Sulfo-L-cysteine  (cytosol)
   Genes: k141_16_64 or k141_39_228
   Rhea 30891, 30892; KEGG R03132; MetaNetX MNXR95415

16. S-sulfo-L-cysteine sulfite lyase
   2 Reduced glutathione + S-Sulfo-L-cysteine → L-Cysteine + Oxidized glutathione + H+ + Sulfite  (cytosol)
   MetaNetX MNXR104299

Subsystem: Cysteine Metabolism